Sterol Biosynthesis in an organism or community that the file does not name
Subsystem of SRR9206155.asm1 (Gibbons-Lab/2021_microbiome_course_data), a genome-scale metabolic model of an organism or community that the file does not name. It holds 4 reactions and 1 gene.
The model file names no subsystems; reactions are grouped by the subsystem or pathway that their identifiers have in BiGG, VMH, KEGG or MetaCyc, so a group may be only a fragment of its pathway.

1. Hydroxymethylglutaryl CoA reductase (HMGCOAR), EC 1.1.1.34
   Coenzyme A + R Mevalonate + 2 Nicotinamide adenine dinucleotide phosphate ⇌ 2 H+ + Hydroxymethylglutaryl CoA + 2 Nicotinamide adenine dinucleotide phosphate - reduced  (cytosol)
   MetaNetX MNXR100659

2. Mevalonate kinase  atp (MEVK1), EC 2.7.1.36
   ATP + R Mevalonate → R 5 Phosphomevalonate + ADP + H+  (cytosol)
   Genes: k141_75_12
   Rhea 17065, 17066; KEGG R02245; MetaNetX MNXR101495

3. Phosphomevalonate kinase (PMEVK), EC 2.7.4.2
   R 5 Phosphomevalonate + ATP → R 5 Diphosphomevalonate + ADP  (cytosol)
   Rhea 16341, 16342; KEGG R03245; MetaNetX MNXR103043

4. Diphosphomevalonate decarboxylase (DPMVD), EC 4.1.1.33
   R 5 Diphosphomevalonate + ATP → ADP + CO2 + Isopentenyl diphosphate + Phosphate  (cytosol)
   Rhea 23732, 23733; KEGG R01121; MetaNetX MNXR97776